dTDP-N-acetylthomosamine biosynthesis in an organism or community that the file does not name
Subsystem of GCA_010669225.1 (dienerlab/2026_strain_course), a genome-scale metabolic model of an organism or community that the file does not name. It holds 3 reactions and 4 genes.

1. dTTP:alpha-D-glucose-1-phosphate thymidylyltransferase, EC 2.7.7.24
   Glucose-1-phosphate + TTP <=> PPi + dTDPglucose  (cytosol)
   Genes: CP048627_1_2204

2. dTDPglucose 4,6-hydro-lyase, EC 4.2.1.46
   dTDPglucose => H2O + dTDP-4-oxo-6-deoxy-D-glucose  (cytosol)
   Genes: CP048627_1_2202

3. dTDP-4-amino-4,6-dideoxy-D-glucose acetyltransferase, EC 2.3.1.39
   Acetyl-CoA + dTDP-4-amino-4,6-dideoxy-D-galactose => H+ + CoA + dTDP-4-acetamido-4,6-dideoxy-D-galactose  (cytosol)
   Genes: CP048627_1_1717 or CP048627_1_574